2702.506 (emmamglass/bacterialvaginosis_interactions): Valine, leucine and isoleucine degradation
Organism: Gardnerella vaginalis
4 reactions and 3 genes.
The model file names no subsystems; reactions are grouped by the subsystem or pathway that their identifiers have in BiGG, VMH, KEGG or MetaCyc, so a group may be only a fragment of its pathway.
Gene identifiers with a prefix, such as gvh:HMPREF9231_0304, appear to be sequence matches in KEGG and can belong to other species.

reaction | equation | compartment | EC | gene rule | PMID
Propionyl-Coa Carboxylase | ATP + Propionyl-CoA + H2CO3 => D-methylmalonyl-CoA + ADP + Phosphate + H+ | cytosol | 6.4.1.3 | gvh:HMPREF9231_0304 or gvg:HMPREF0421_21230 | -
Valine Transaminase | 2-Oxoglutarate + L-Valine <=> L-Glutamate + 3-Methyl-2-oxobutanoate | cytosol | 2.6.1.42, 2.6.1.6 | gvg:HMPREF0421_20722 | -
Isoleucine Transaminase | L-Isoleucine + 2-Oxoglutarate <=> 3MOP + L-Glutamate | cytosol | 2.6.1.42 | gvg:HMPREF0421_20722 | -
BRANCHED-CHAINAMINOTRANSFERLEU-RXN | L-Leucine + 2-Oxoglutarate <=> 4MOP + L-Glutamate | cytosol | 2.6.1.42, 2.6.1.6, 2.6.1.67 | gvg:HMPREF0421_20722 | -

Genes: gvh:HMPREF9231_0304, gvg:HMPREF0421_21230, gvg:HMPREF0421_20722